Pathway: Pinene, camphor and geraniol degradation - Exiguobacterium sp. MH3
KEGG pathway exm00907
Organism: Exiguobacterium sp. MH3 (Prokaryotes > Bacteria > Bacilli > Exiguobacterium)
Genes are placed on KEGG's reference pathway by orthology. The organism may not use every step.
Class: Metabolism > Metabolism of terpenoids and polyketides

[Reactions]
  7-Methyl-3-oxo-6-octenoyl-CoA => 5-Methylhex-4-enoyl-CoA. 7-Methyl-3-oxo-6-octenoyl-CoA + CoA <=> 5-Methylhex-4-enoyl-CoA + Acetyl-CoA (R08091, EC 2.3.1.16). Catalysed by acetyl-CoA acyltransferase: U719_12945.
  5-Methyl-3-oxo-4-hexenoyl-CoA => 3-Methylcrotonyl-CoA. 5-Methyl-3-oxo-4-hexenoyl-CoA + CoA <=> 3-Methylcrotonyl-CoA + Acetyl-CoA (R08095, EC 2.3.1.16). Catalysed by acetyl-CoA acyltransferase: U719_12945.
